Cholesterol metabolism in Lactococcus garvieae IPLA 31405
Subsystem of AGORA2 Lactococcus garvieae IPLA 31405, a genome-scale metabolic model of Lactococcus garvieae IPLA 31405, version 2.01. It holds 5 reactions and 6 genes.
Reactions are grouped by the subsystem they have in other AGORA2 strains.

- Dimethylallyl diphosphate + Isopentenyl diphosphate → Geranyl diphosphate + Diphosphate in the cytoplasm. Dimethylallyltranstransferase (EC 2.5.1.1), encoded by unknown gene and Y7C_RS08690 and unknown genes. Rhea 22411; KEGG R01658; MetaNetX MNXR97512.
- Geranyl diphosphate + Isopentenyl diphosphate → Farnesyl diphosphate + Diphosphate in the cytoplasm. Geranyltranstransferase (EC 2.5.1.10), encoded by unknown genes and Y7C_RS08690 and unknown gene) or Y7C_RS08690. Rhea 19364; KEGG R02003; MetaNetX MNXR99634.
- Farnesyl diphosphate + Isopentenyl diphosphate → 2-trans,6-trans,10-trans-geranylgeranyl diphosphate(3-) + Diphosphate in the cytoplasm. Farnesyltranstransferase (EC 2.5.1.29), encoded by Y7C_RS02710 or Y7C_RS08340 or Y7C_RS08335. MetaNetX MNXR55435.
- Farnesyl diphosphate + Isopentenyl diphosphate → Diphosphate + trans,trans,cis-Geranylgeranyl diphosphate in the cytoplasm. Farnesyltranstransferase (Trans, Trans, Cis-Geranylgeranyl Diphosphate-Generating) (EC 2.5.1.-), encoded by Y7C_RS02055. MetaNetX MNXR99666.
- H+ + NADH + O2 + squalene → (S)-2,3-epoxysqualene + H2O + NAD+ in the cytoplasm. Squalene epoxidase (nad[c]), encoded by WP_003133914.1. MetaNetX MNXR4898.